887899.3 (emmamglass/ProbioticsAndWomensHealth): Streptomycin biosynthesis
Organism: Mobiluncus holmesii ATCC 35242
5 reactions and 9 genes.
The model file names no subsystems; reactions are grouped by the subsystem or pathway that their identifiers have in BiGG, VMH, KEGG or MetaCyc, so a group may be only a fragment of its pathway.
The model names genes by KEGG entries, such as xyl:ET495_09035. These are probably homologs, not this organism's own genes.

reaction | equation | compartment | EC | gene rule | PMID
Dttp:Alpha-D-Glucose-1-Phosphate Thymidylyltransferase | Glucose-1-phosphate + TTP <-> PPi + dTDPglucose | cytosol | 2.7.7.24 | xyl:ET495_09035 or mcu:HMPREF0573_11076 | -
Dtdp-Glucose 4,6-Dehydratase | dTDPglucose -> dTDP-4-oxo-6-deoxy-D-glucose + H2O | cytosol | 4.2.1.46 | mcu:HMPREF0573_11067 | -
dTDP-4-dehydro-6-deoxy-D-glucose 3,5-epimerase | dTDP-4-oxo-6-deoxy-D-glucose <-> dTDP-4-oxo-L-rhamnose | cytosol | 5.1.3.13 | mcu:HMPREF0573_11060 | -
Dtdp-4-Dehydrorhamnose Reductase | NADPH + H+ + dTDP-4-oxo-L-rhamnose <-> dTDP-rhamnose + NADP | cytosol | 1.1.1.133 | mcu:HMPREF0573_11075 | -
Hexokinase | ATP + D-Glucose <-> ADP + H+ + D-glucose-6-phosphate | cytosol | 2.7.1.1, 2.7.1.2 | mcu:HMPREF0573_10965 or tjr:TherJR_2721 or chy:CHY_0270 or art:Arth_0580 | -